Transport, Inner Membrane in Klebsiella pneumoniae strain iKP_SK1193
Subsystem of iYL1228 strain model iKP_SK1193, a genome-scale metabolic model of Klebsiella pneumoniae strain iKP_SK1193. It holds 93 reactions and 102 genes.

reaction | equation | compartment | EC | gene rule | PMID
13PPDtpp: 1,3-propanediol transporter (facilitated diffusion, periplasm) | 1,3-Propanediol [periplasm] ⇌ 1,3-Propanediol [cytosol] | several | - | - | -
23DAPPAt2pp: 2,3-diaminopropionate transport in via proton symport | 2,3-diaminopropionate [periplasm] + H+ [periplasm] → 2,3-diaminopropionate [cytosol] + H+ [cytosol] | several | - | - | -
ADEt2rpp: Adenine transport via proton symport (reversible) (periplasm) | Adenine [periplasm] + H+ [periplasm] ⇌ Adenine [cytosol] + H+ [cytosol] | several | - | KPSK_02000 | -
CSNt2pp: Cytosine transport in via proton symport (periplasm) | Cytosine [periplasm] + H+ [periplasm] → Cytosine [cytosol] + H+ [cytosol] | several | - | KPSK_01420 | -
CYSDabcpp: D-cysteine uptake via ABC system (periplasm) | ATP C10H12N5O13P3 [cytosol] + D-Cysteine [periplasm] + H2O [cytosol] → ADP C10H12N5O10P2 [cytosol] + D-Cysteine [cytosol] + H+ [cytosol] + Phosphate [cytosol] | several | - | - | -
DHAtpp: Dihydroxyacetone transport via facilitated diffusion (periplasm) | Dihydroxyacetone [periplasm] ⇌ Dihydroxyacetone [cytosol] | several | - | - | -
GUAt2pp: Guanine transport in via proton symport (periplasm) | Guanine [periplasm] + H+ [periplasm] → Guanine [cytosol] + H+ [cytosol] | several | - | KPSK_02000 | -
METDabcpp: D-methionine transport via ABC system (periplasm) | ATP C10H12N5O13P3 [cytosol] + H2O [cytosol] + D-Methionine [periplasm] → ADP C10H12N5O10P2 [cytosol] + H+ [cytosol] + D-Methionine [cytosol] + Phosphate [cytosol] | several | - | KPSK_00674 and KPSK_00676 and KPSK_00675 | -
METabcpp: L-methionine transport via ABC system (periplasm) | ATP C10H12N5O13P3 [cytosol] + H2O [cytosol] + L-Methionine [periplasm] → ADP C10H12N5O10P2 [cytosol] + H+ [cytosol] + L-Methionine [cytosol] + Phosphate [cytosol] | several | - | KPSK_00674 and KPSK_00676 and KPSK_00675 | -
MMETt2pp: S-methylmethionine permease (periplasm) | H+ [periplasm] + S-Methyl-L-methionine [periplasm] → H+ [cytosol] + S-Methyl-L-methionine [cytosol] | several | - | KPSK_01635 | -
MNLptspp: Mannitol transport via PEP:Pyr PTS (periplasm) | D-Mannitol [periplasm] + Phosphoenolpyruvate [cytosol] → D-Mannitol 1-phosphate [cytosol] + Pyruvate [cytosol] | several | - | KPSK_02291 and KPSK_01929 and KPSK_02290 | -
MNt2pp: Manganese (Mn+2) transport in via proton symport (periplasm) | H+ [periplasm] + Manganese [periplasm] → H+ [cytosol] + Manganese [cytosol] | several | - | KPSK_05221 | -
MSO3abcpp: Methanesulfonate transport via ABC system (periplasm) | ATP C10H12N5O13P3 [cytosol] + H2O [cytosol] + Methanesulfonate [periplasm] → ADP C10H12N5O10P2 [cytosol] + H+ [cytosol] + Methanesulfonate [cytosol] + Phosphate [cytosol] | several | - | KPSK_02239 and KPSK_02241 and KPSK_02242 | -
N2Otpp: Nitrious oxide transport (diffusion) | Nitrous oxide [periplasm] ⇌ Nitrous oxide [cytosol] | several | - | KPN_SPONT | -
NACtpp: Nicotinic acid uptake (periplasm) | Nicotinate [periplasm] → Nicotinate [cytosol] | several | - | - | -
NMNPtpp: NMN permease (periplasm) | NMN C11H14N2O8P [periplasm] → NMN C11H14N2O8P [cytosol] | several | - | KPSK_01294 | -
NOtpp: NO transport (diffusion) | Nitric oxide [periplasm] ⇌ Nitric oxide [cytosol] | several | - | KPN_SPONT | -
ORNabcpp: Ornithine transport via ABC system (periplasm) | ATP C10H12N5O13P3 [cytosol] + H2O [cytosol] + Ornithine [periplasm] → ADP C10H12N5O10P2 [cytosol] + H+ [cytosol] + Ornithine [cytosol] + Phosphate [cytosol] | several | 3.6.3.21 | KPSK_00924 and KPSK_00922 and KPSK_00921 and KPSK_00920 | -
OROTt2_2pp: Orotate transport via proton symport (2 H) (periplasm) | 2 H+ [periplasm] + Orotate C5H3N2O4 [periplasm] → 2 H+ [cytosol] + Orotate C5H3N2O4 [cytosol] | several | - | KPSK_01867 | -
PA120abcpp: Phosphatidate transport via ABC system (n-C12:0, periplasm) | ATP C10H12N5O13P3 [cytosol] + H2O [cytosol] + 1,2-didodecanoyl-sn-glycerol 3-phosphate [cytosol] → ADP C10H12N5O10P2 [cytosol] + H+ [cytosol] + 1,2-didodecanoyl-sn-glycerol 3-phosphate [periplasm] + Phosphate [cytosol] | several | - | KPSK_02267 | -
PA140abcpp: Phosphatidate transport via ABC system (n-C14:0, periplasm) | ATP C10H12N5O13P3 [cytosol] + H2O [cytosol] + 1,2-ditetradecanoyl-sn-glycerol 3-phosphate [cytosol] → ADP C10H12N5O10P2 [cytosol] + H+ [cytosol] + 1,2-ditetradecanoyl-sn-glycerol 3-phosphate [periplasm] + Phosphate [cytosol] | several | - | KPSK_02267 | -
PA141abcpp: Phosphatidate transport via ABC system (n-C14:1, periplasm) | ATP C10H12N5O13P3 [cytosol] + H2O [cytosol] + 1,2-ditetradec-7-enoyl-sn-glycerol 3-phosphate [cytosol] → ADP C10H12N5O10P2 [cytosol] + H+ [cytosol] + 1,2-ditetradec-7-enoyl-sn-glycerol 3-phosphate [periplasm] + Phosphate [cytosol] | several | - | KPSK_02267 | -
PA160abcpp: Phosphatidate transport via ABC system (n-C16:0, periplasm) | ATP C10H12N5O13P3 [cytosol] + H2O [cytosol] + 1,2-dihexadecanoyl-sn-glycerol 3-phosphate [cytosol] → ADP C10H12N5O10P2 [cytosol] + H+ [cytosol] + 1,2-dihexadecanoyl-sn-glycerol 3-phosphate [periplasm] + Phosphate [cytosol] | several | - | KPSK_02267 | -
PA161abcpp: Phosphatidate transport via ABC system (n-C16:1, periplasm) | ATP C10H12N5O13P3 [cytosol] + H2O [cytosol] + 1,2-dihexadec-9-enoyl-sn-glycerol 3-phosphate [cytosol] → ADP C10H12N5O10P2 [cytosol] + H+ [cytosol] + 1,2-dihexadec-9-enoyl-sn-glycerol 3-phosphate [periplasm] + Phosphate [cytosol] | several | - | KPSK_02267 | -
PA180abcpp: Phosphatidate transport via ABC system (n-C18:0, periplasm) | ATP C10H12N5O13P3 [cytosol] + H2O [cytosol] + 1,2-dioctadecanoyl-sn-glycerol 3-phosphate [cytosol] → ADP C10H12N5O10P2 [cytosol] + H+ [cytosol] + 1,2-dioctadecanoyl-sn-glycerol 3-phosphate [periplasm] + Phosphate [cytosol] | several | - | KPSK_02267 | -
PA181abcpp: Phosphatidate transport via ABC system (n-C18:1, periplasm) | ATP C10H12N5O13P3 [cytosol] + H2O [cytosol] + 1,2-dioctadec-11-enoyl-sn-glycerol 3-phosphate [cytosol] → ADP C10H12N5O10P2 [cytosol] + H+ [cytosol] + 1,2-dioctadec-11-enoyl-sn-glycerol 3-phosphate [periplasm] + Phosphate [cytosol] | several | - | KPSK_02267 | -
PE120abcpp: Phosphatidylethanolamine transport via ABC system (n-C12:0, periplasm) | ATP C10H12N5O13P3 [cytosol] + H2O [cytosol] + Phosphatidylethanolamine (didodecanoyl, n-C12:0) [cytosol] → ADP C10H12N5O10P2 [cytosol] + H+ [cytosol] + Phosphatidylethanolamine (didodecanoyl, n-C12:0) [periplasm] + Phosphate [cytosol] | several | - | KPSK_02267 | -
PE140abcpp: Phosphatidylethanolamine transport via ABC system (n-C14:0, periplasm) | ATP C10H12N5O13P3 [cytosol] + H2O [cytosol] + Phosphatidylethanolamine (ditetradecanoyl, n-C14:0) [cytosol] → ADP C10H12N5O10P2 [cytosol] + H+ [cytosol] + Phosphatidylethanolamine (ditetradecanoyl, n-C14:0) [periplasm] + Phosphate [cytosol] | several | - | KPSK_02267 | -
PE141abcpp: Phosphatidylethanolamine transport via ABC system (n-C14:1, periplasm) | ATP C10H12N5O13P3 [cytosol] + H2O [cytosol] + Phosphatidylethanolamine (ditetradec-7-enoyl, n-C14:1) [cytosol] → ADP C10H12N5O10P2 [cytosol] + H+ [cytosol] + Phosphatidylethanolamine (ditetradec-7-enoyl, n-C14:1) [periplasm] + Phosphate [cytosol] | several | - | KPSK_02267 | -
PE160abcpp: Phosphatidylethanolamine transport via ABC system (n-C16:0, periplasm) | ATP C10H12N5O13P3 [cytosol] + H2O [cytosol] + Phosphatidylethanolamine (dihexadecanoyl, n-C16:0) [cytosol] → ADP C10H12N5O10P2 [cytosol] + H+ [cytosol] + Phosphatidylethanolamine (dihexadecanoyl, n-C16:0) [periplasm] + Phosphate [cytosol] | several | - | KPSK_02267 | -
PE161abcpp: Phosphatidylethanolamine transport via ABC system (n-C16:1, periplasm) | ATP C10H12N5O13P3 [cytosol] + H2O [cytosol] + Phosphatidylethanolamine (dihexadec-9enoyl, n-C16:1) [cytosol] → ADP C10H12N5O10P2 [cytosol] + H+ [cytosol] + Phosphatidylethanolamine (dihexadec-9enoyl, n-C16:1) [periplasm] + Phosphate [cytosol] | several | - | KPSK_02267 | -
PE180abcpp: Phosphatidylethanolamine transport via ABC system (n-C18:0, periplasm) | ATP C10H12N5O13P3 [cytosol] + H2O [cytosol] + Phosphatidylethanolamine (dioctadecanoyl, n-C18:0) [cytosol] → ADP C10H12N5O10P2 [cytosol] + H+ [cytosol] + Phosphatidylethanolamine (dioctadecanoyl, n-C18:0) [periplasm] + Phosphate [cytosol] | several | - | KPSK_02267 | -
PE181abcpp: Phosphatidylethanolamine transport via ABC system (n-C18:1, periplasm) | ATP C10H12N5O13P3 [cytosol] + H2O [cytosol] + Phosphatidylethanolamine (dioctadec-11-enoyl, n-C18:1) [cytosol] → ADP C10H12N5O10P2 [cytosol] + H+ [cytosol] + Phosphatidylethanolamine (dioctadec-11-enoyl, n-C18:1) [periplasm] + Phosphate [cytosol] | several | - | KPSK_02267 | -
PG120abcpp: Phosphatidylglycerol transport via ABC system (n-C12:0, periplasm) | ATP C10H12N5O13P3 [cytosol] + H2O [cytosol] + Phosphatidylglycerol (didodecanoyl, n-C12:0) [cytosol] → ADP C10H12N5O10P2 [cytosol] + H+ [cytosol] + Phosphatidylglycerol (didodecanoyl, n-C12:0) [periplasm] + Phosphate [cytosol] | several | - | KPSK_02267 | -
PG140abcpp: Phosphatidylglycerol transport via ABC system (n-C14:0, periplasm) | ATP C10H12N5O13P3 [cytosol] + H2O [cytosol] + Phosphatidylglycerol (ditetradecanoyl, n-C14:0) [cytosol] → ADP C10H12N5O10P2 [cytosol] + H+ [cytosol] + Phosphatidylglycerol (ditetradecanoyl, n-C14:0) [periplasm] + Phosphate [cytosol] | several | - | KPSK_02267 | -
PG141abcpp: Phosphatidylglycerol transport via ABC system (n-C14:1, periplasm) | ATP C10H12N5O13P3 [cytosol] + H2O [cytosol] + Phosphatidylglycerol (ditetradec-7-enoyl, n-C14:1) [cytosol] → ADP C10H12N5O10P2 [cytosol] + H+ [cytosol] + Phosphatidylglycerol (ditetradec-7-enoyl, n-C14:1) [periplasm] + Phosphate [cytosol] | several | - | KPSK_02267 | -
PG160abcpp: Phosphatidylglycerol transport via ABC system (n-C16:0, periplasm) | ATP C10H12N5O13P3 [cytosol] + H2O [cytosol] + Phosphatidylglycerol (dihexadecanoyl, n-C16:0) [cytosol] → ADP C10H12N5O10P2 [cytosol] + H+ [cytosol] + Phosphatidylglycerol (dihexadecanoyl, n-C16:0) [periplasm] + Phosphate [cytosol] | several | - | KPSK_02267 | -
PG161abcpp: Phosphatidylglycerol transport via ABC system (n-C16:1, periplasm) | ATP C10H12N5O13P3 [cytosol] + H2O [cytosol] + Phosphatidylglycerol (dihexadec-9-enoyl, n-C16:1) [cytosol] → ADP C10H12N5O10P2 [cytosol] + H+ [cytosol] + Phosphatidylglycerol (dihexadec-9-enoyl, n-C16:1) [periplasm] + Phosphate [cytosol] | several | - | KPSK_02267 | -
PG180abcpp: Phosphatidylglycerol transport via ABC system (n-C18:0, periplasm) | ATP C10H12N5O13P3 [cytosol] + H2O [cytosol] + Phosphatidylglycerol (dioctadecanoyl, n-C18:0) [cytosol] → ADP C10H12N5O10P2 [cytosol] + H+ [cytosol] + Phosphatidylglycerol (dioctadecanoyl, n-C18:0) [periplasm] + Phosphate [cytosol] | several | - | KPSK_02267 | -
PG181abcpp: Phosphatidylglycerol transport via ABC system (n-C18:1, periplasm) | ATP C10H12N5O13P3 [cytosol] + H2O [cytosol] + Phosphatidylglycerol (dioctadec-11-enoyl, n-C18:1) [cytosol] → ADP C10H12N5O10P2 [cytosol] + H+ [cytosol] + Phosphatidylglycerol (dioctadec-11-enoyl, n-C18:1) [periplasm] + Phosphate [cytosol] | several | - | KPSK_02267 | -
PGP120abcpp: Phosphatidylglycerophosphate transport via ABC system (n-C12:0, periplasm) | ATP C10H12N5O13P3 [cytosol] + H2O [cytosol] + Phosphatidylglycerophosphate (didodecanoyl, n-C12:0) [cytosol] → ADP C10H12N5O10P2 [cytosol] + H+ [cytosol] + Phosphatidylglycerophosphate (didodecanoyl, n-C12:0) [periplasm] + Phosphate [cytosol] | several | - | KPSK_02267 | -
PGP140abcpp: Phosphatidylglycerophosphate transport via ABC system (n-C14:0, periplasm) | ATP C10H12N5O13P3 [cytosol] + H2O [cytosol] + Phosphatidylglycerophosphate (ditetradecanoyl, n-C14:0) [cytosol] → ADP C10H12N5O10P2 [cytosol] + H+ [cytosol] + Phosphatidylglycerophosphate (ditetradecanoyl, n-C14:0) [periplasm] + Phosphate [cytosol] | several | - | KPSK_02267 | -
PGP141abcpp: Phosphatidylglycerophosphate transport via ABC system (n-C14:1, periplasm) | ATP C10H12N5O13P3 [cytosol] + H2O [cytosol] + Phosphatidylglycerophosphate (ditetradec-7-enoyl, n-C14:1) [cytosol] → ADP C10H12N5O10P2 [cytosol] + H+ [cytosol] + Phosphatidylglycerophosphate (ditetradec-7-enoyl, n-C14:1) [periplasm] + Phosphate [cytosol] | several | - | KPSK_02267 | -
PGP160abcpp: Phosphatidylglycerophosphate transport via ABC system (n-C16:0, periplasm) | ATP C10H12N5O13P3 [cytosol] + H2O [cytosol] + Phosphatidylglycerophosphate (dihexadecanoyl, n-C16:0) [cytosol] → ADP C10H12N5O10P2 [cytosol] + H+ [cytosol] + Phosphatidylglycerophosphate (dihexadecanoyl, n-C16:0) [periplasm] + Phosphate [cytosol] | several | - | KPSK_02267 | -
PGP161abcpp: Phosphatidylglycerophosphate transport via ABC system (n-C16:1, periplasm) | ATP C10H12N5O13P3 [cytosol] + H2O [cytosol] + Phosphatidylglycerophosphate (dihexadec-9-enoyl, n-C16:1) [cytosol] → ADP C10H12N5O10P2 [cytosol] + H+ [cytosol] + Phosphatidylglycerophosphate (dihexadec-9-enoyl, n-C16:1) [periplasm] + Phosphate [cytosol] | several | - | KPSK_02267 | -
PGP180abcpp: Phosphatidylglycerophosphate transport via ABC system (n-C18:0, periplasm) | ATP C10H12N5O13P3 [cytosol] + H2O [cytosol] + Phosphatidylglycerophosphate (dioctadecanoyl, n-C18:0) [cytosol] → ADP C10H12N5O10P2 [cytosol] + H+ [cytosol] + Phosphatidylglycerophosphate (dioctadecanoyl, n-C18:0) [periplasm] + Phosphate [cytosol] | several | - | KPSK_02267 | -
PGP181abcpp: Phosphatidylglycerophosphate transport via ABC system (n-C18:1, periplasm) | ATP C10H12N5O13P3 [cytosol] + H2O [cytosol] + Phosphatidylglycerophosphate (dioctadec-11-enoyl, n-C18:1) [cytosol] → ADP C10H12N5O10P2 [cytosol] + H+ [cytosol] + Phosphatidylglycerophosphate (dioctadec-11-enoyl, n-C18:1) [periplasm] + Phosphate [cytosol] | several | - | KPSK_02267 | -
PHEMEabcpp: Protoheme transport via ABC system (periplasm) | ATP C10H12N5O13P3 [cytosol] + H2O [cytosol] + Protoheme C34H30FeN4O4 [cytosol] → ADP C10H12N5O10P2 [cytosol] + H+ [cytosol] + Protoheme C34H30FeN4O4 [periplasm] + Phosphate [cytosol] | several | 3.6.3.41 | KPSK_01217 and KPSK_01216 and KPSK_01218 | -
PHEt2rpp: L-phenylalanine reversible transport via proton symport (periplasm) | H+ [periplasm] + L-Phenylalanine [periplasm] ⇌ H+ [cytosol] + L-Phenylalanine [cytosol] | several | - | KPSK_01519 or KPSK_00578 | -
PNTOt4pp: Pantothenate sodium symporter (periplasm) | Sodium [periplasm] + (R)-Pantothenate [periplasm] → Sodium [cytosol] + (R)-Pantothenate [cytosol] | several | - | KPSK_03602 | -
PPALtpp: Propanal transport via channel (periplasm) | Propanal [cytosol] ⇌ Propanal [periplasm] | several | - | - | -
PPAt4pp: Na+/Propionate symporter (periplasm) | Sodium [periplasm] + Propionate (n-C3:0) [periplasm] → Sodium [cytosol] + Propionate (n-C3:0) [cytosol] | several | - | KPSK_02129 | -
PPPNt2rpp: 3-phenylpropionate transport via proton symport, reversible (periplasm) | H+ [periplasm] + Phenylpropanoate [periplasm] ⇌ H+ [cytosol] + Phenylpropanoate [cytosol] | several | - | KPSK_02476 | -
PROGLYabcpp: L-Prolinylglycine (Pro-Gly) transport via ABC system (periplasm) | ATP C10H12N5O13P3 [cytosol] + H2O [cytosol] + L-Prolinylglycine [periplasm] → ADP C10H12N5O10P2 [cytosol] + H+ [cytosol] + Phosphate [cytosol] + L-Prolinylglycine [cytosol] | several | - | KPSK_01886 and KPSK_01885 and KPSK_01889 and KPSK_01888 and KPSK_01887 | -
PROabcpp: L-proline transport via ABC system (periplasm) | ATP C10H12N5O13P3 [cytosol] + H2O [cytosol] + L-Proline [periplasm] → ADP C10H12N5O10P2 [cytosol] + H+ [cytosol] + Phosphate [cytosol] + L-Proline [cytosol] | several | - | KPSK_03904 and KPSK_03903 and KPSK_03905 | -
PROt2rpp: L-proline reversible transport via proton symport (periplasm) | H+ [periplasm] + L-Proline [periplasm] ⇌ H+ [cytosol] + L-Proline [cytosol] | several | - | KPSK_04758 | -
PROt4pp: Na+/Proline-L symporter (periplasm) | Sodium [periplasm] + L-Proline [periplasm] → Sodium [cytosol] + L-Proline [cytosol] | several | - | KPSK_02129 | -
PTRCabcpp: Putrescine transport via ABC system (periplasm) | ATP C10H12N5O13P3 [cytosol] + H2O [cytosol] + Putrescine [periplasm] → ADP C10H12N5O10P2 [cytosol] + H+ [cytosol] + Phosphate [cytosol] + Putrescine [cytosol] | several | 3.6.3.31 | (KPSK_03520 and KPSK_03521 and KPSK_03519 and KPSK_03522) or (KPSK_00276 and KPSK_00274 and KPSK_00277 and KPSK_00275) or (KPSK_02048 and KPSK_02050 and KPSK_02049 and KPSK_02051) | -
PTRCt2pp: Putrescine transport in via proton symport | H+ [periplasm] + Putrescine [periplasm] → H+ [cytosol] + Putrescine [cytosol] | several | - | KPSK_02148 | -
RIBabcpp: D-ribose transport via ABC system (periplasm) | ATP C10H12N5O13P3 [cytosol] + H2O [cytosol] + D-Ribose [periplasm] → ADP C10H12N5O10P2 [cytosol] + H+ [cytosol] + Phosphate [cytosol] + D-Ribose [cytosol] | several | 3.6.3.17 | (KPSK_03926 and KPSK_03923 and KPSK_03925 and KPSK_03924) or (KPSK_03296 and KPSK_03299 and KPSK_03297 and KPSK_03298) | -
RMNtpp: L-rhamnose transport via proton symport (periplasm) | H+ [periplasm] + L-Rhamnose [periplasm] → H+ [cytosol] + L-Rhamnose [cytosol] | several | - | KPSK_04054 | -
SBTptspp: D-sorbitol transport via PEP:Pyr PTS (periplasm) | Phosphoenolpyruvate [cytosol] + D-Sorbitol [periplasm] → Pyruvate [cytosol] + D-Sorbitol 6-phosphate [cytosol] | several | - | KPSK_03377 and KPSK_03378 and KPSK_02291 and KPSK_03379 and KPSK_02290 | -
SERt2rpp: L-serine reversible transport via proton symport (periplasm) | H+ [periplasm] + L-Serine [periplasm] ⇌ H+ [cytosol] + L-Serine [cytosol] | several | - | KPSK_03479 or KPSK_01007 | -
SERt4pp: L-serine via sodium symport (periplasm) | Sodium [periplasm] + L-Serine [periplasm] → Sodium [cytosol] + L-Serine [cytosol] | several | - | KPSK_02537 | -
SKMt2pp: Shikimate transport in via proton symport (periplasm) | H+ [periplasm] + Shikimate [periplasm] → H+ [cytosol] + Shikimate [cytosol] | several | - | KPSK_00687 | -
SPMDabcpp: Spermidine transport via ABC system (periplasm) | ATP C10H12N5O13P3 [cytosol] + H2O [cytosol] + Spermidine [periplasm] → ADP C10H12N5O10P2 [cytosol] + H+ [cytosol] + Phosphate [cytosol] + Spermidine [cytosol] | several | 3.6.3.31 | (KPSK_02048 and KPSK_02050 and KPSK_02049 and KPSK_02051) or (KPSK_00276 and KPSK_00274 and KPSK_00277 and KPSK_00275) | -
SULFACabcpp: Sulfoacetate transport via ABC system (periplasm) | ATP C10H12N5O13P3 [cytosol] + H2O [cytosol] + Sulfoacetate [periplasm] → ADP C10H12N5O10P2 [cytosol] + H+ [cytosol] + Phosphate [cytosol] + Sulfoacetate [cytosol] | several | - | KPSK_02239 and KPSK_02241 and KPSK_02242 | -
TAURabcpp: Taurine transport via ABC system (periplasm) | ATP C10H12N5O13P3 [cytosol] + H2O [cytosol] + Taurine C2H7NO3S [periplasm] → ADP C10H12N5O10P2 [cytosol] + H+ [cytosol] + Phosphate [cytosol] + Taurine C2H7NO3S [cytosol] | several | 3.6.3.36 | KPSK_01638 and KPSK_01637 and KPSK_01639 | -
TDSR1: Thiol:disulfide reductase (DsbC) | Protein disulfide isomerase II (oxidized) [periplasm] + Fused thiol:disulfide interchange protein (reduced) [cytosol] → Protein disulfide isomerase II (reduced) [periplasm] + Fused thiol:disulfide interchange protein (oxidized) [cytosol] | several | - | KPSK_04652 and KPSK_02909 | -
TDSR2: Thiol:disulfide reductase (DsbG) | Fused thiol:disulfide interchange protein (reduced) [cytosol] + Periplasmic disulfide isomerase/thiol-disulphide oxidase (oxidized) [periplasm] → Fused thiol:disulfide interchange protein (oxidized) [cytosol] + Periplasmic disulfide isomerase/thiol-disulphide oxidase (reduced) [periplasm] | several | - | KPSK_04652 and KPSK_01403 | -
THMDt2pp: Thymidine transport in via proton symport (periplasm) | H+ [periplasm] + Thymidine C10H14N2O5 [periplasm] → H+ [cytosol] + Thymidine C10H14N2O5 [cytosol] | several | - | KPSK_05220 or KPSK_02665 | -
THMabcpp: Thiamine transport via ABC system (periplasm) | ATP C10H12N5O13P3 [cytosol] + H2O [cytosol] + Thiamin [periplasm] → ADP C10H12N5O10P2 [cytosol] + H+ [cytosol] + Phosphate [cytosol] + Thiamin [cytosol] | several | - | KPSK_00529 and KPSK_00527 and KPSK_00528 | -
TRPt2rpp: L-tryptophan reversible transport via proton symport (periplasm) | H+ [periplasm] + L-Tryptophan [periplasm] ⇌ H+ [cytosol] + L-Tryptophan [cytosol] | several | - | KPSK_03691 or KPSK_00578 | -
TYRt2rpp: L-tyrosine reversible transport via proton symport (periplasm) | H+ [periplasm] + L-Tyrosine [periplasm] ⇌ H+ [cytosol] + L-Tyrosine [cytosol] | several | - | KPSK_01519 or KPSK_00578 or KPSK_04349 | -
URAt2pp_copy1: Uracil transport in via proton symport (periplasm) | H+ [periplasm] + Uracil [periplasm] → H+ [cytosol] + Uracil [cytosol] | several | - | KPSK_02348 | -
URAt2pp_copy2: Uracil transport in via proton symport (periplasm) | H+ [periplasm] + Uracil [periplasm] ⇌ H+ [cytosol] + Uracil [cytosol] | several | - | KPSK_02139 | -
UREAtpp: Urea transport via facilitate diffusion (periplasm) | Urea CH4N2O [periplasm] ⇌ Urea CH4N2O [cytosol] | several | - | KPSK_02570 or KPSK_01997 | -
URIt2pp: Uridine transport in via proton symport (periplasm) | H+ [periplasm] + Uridine [periplasm] → H+ [cytosol] + Uridine [cytosol] | several | - | KPSK_02665 or KPSK_05220 | -
VALabcpp: L-valine transport via ABC system (periplasm) | ATP C10H12N5O13P3 [cytosol] + H2O [cytosol] + L-Valine [periplasm] → ADP C10H12N5O10P2 [cytosol] + H+ [cytosol] + Phosphate [cytosol] + L-Valine [cytosol] | several | - | KPSK_03717 and KPSK_03720 and KPSK_03714 and KPSK_03719 and KPSK_03718 | -
VALt2rpp: L-valine reversible transport via proton symport (periplasm) | H+ [periplasm] + L-Valine [periplasm] ⇌ H+ [cytosol] + L-Valine [cytosol] | several | - | KPSK_01669 | -
XANt2pp: Xanthine transport in via proton symport (periplasm) | H+ [periplasm] + Xanthine [periplasm] → H+ [cytosol] + Xanthine [cytosol] | several | - | KPSK_02000 | -
XYLabcpp: D-xylose transport via ABC system (periplasm) | ATP C10H12N5O13P3 [cytosol] + H2O [cytosol] + D-Xylose [periplasm] → ADP C10H12N5O10P2 [cytosol] + H+ [cytosol] + Phosphate [cytosol] + D-Xylose [cytosol] | several | - | KPSK_01920 and KPSK_01919 and KPSK_01918 | -
XYLt2pp: D-xylose transport in via proton symport (periplasm) | H+ [periplasm] + D-Xylose [periplasm] → H+ [cytosol] + D-Xylose [cytosol] | several | - | KPSK_02478 | -
MELIBt2pp: Melibiose transport in via symport (periplasm) | H+ [periplasm] + Melibiose C12H22O11 [periplasm] → H+ [cytosol] + Melibiose C12H22O11 [cytosol] | several | - | KPSK_04755 | -
MELIBt3ipp: Melibiose transport in via antiport (periplasm) | H+ [periplasm] + Melibiose C12H22O11 [cytosol] → H+ [cytosol] + Melibiose C12H22O11 [periplasm] | several | - | KPSK_04467 | -
SUCCt2_2pp: Succinate transport via proton symport (2 H) (periplasm) | 2 H+ [periplasm] + Succinate [periplasm] → 2 H+ [cytosol] + Succinate [cytosol] | several | - | KPSK_01867 | -
SUCFUMtpp: Succinate:fumarate antiporter (periplasm) | Fumarate [periplasm] + Succinate [cytosol] ⇌ Fumarate [cytosol] + Succinate [periplasm] | several | - | KPSK_04654 or KPSK_01397 or KPSK_04868 | -
SUCCt2_3pp: Succintate transport via proton symport (3 H) (periplasm) | 3 H+ [periplasm] + Succinate [periplasm] → 3 H+ [cytosol] + Succinate [cytosol] | several | - | KPSK_04654 or KPSK_04868 | -
TARTRt7pp: Tartrate/succinate antiporter (periplasm) | Succinate [cytosol] + L-tartrate [periplasm] ⇌ Succinate [periplasm] + L-tartrate [cytosol] | several | - | KPSK_03213 | -
THRabcpp: L-threonine transport via ABC system (periplasm) | ATP C10H12N5O13P3 [cytosol] + H2O [cytosol] + L-Threonine [periplasm] → ADP C10H12N5O10P2 [cytosol] + H+ [cytosol] + Phosphate [cytosol] + L-Threonine [cytosol] | several | - | KPSK_03717 and KPSK_03720 and KPSK_03719 and KPSK_03714 and KPSK_03718 | -
THRt2pp: L-threonine efflux transport via proton antiport (periplasm) | H+ [periplasm] + L-Threonine [cytosol] → H+ [cytosol] + L-Threonine [periplasm] | several | - | KPSK_03566 or KPSK_04312 | -
THRt2rpp: L-threonine reversible transport via proton symport (periplasm) | H+ [periplasm] + L-Threonine [periplasm] ⇌ H+ [cytosol] + L-Threonine [cytosol] | several | - | KPSK_01007 | -
THRt4pp: L-threonine  via sodium symport (periplasm) | Sodium [periplasm] + L-Threonine [periplasm] → Sodium [cytosol] + L-Threonine [cytosol] | several | - | KPSK_02537 | -

Genes: KPSK_02000, KPSK_01420, KPSK_04755, KPSK_04467, KPSK_00674, KPSK_00676, KPSK_00675, KPSK_01635, KPSK_02291, KPSK_01929, KPSK_02290, KPSK_05221, KPSK_02239, KPSK_02241, KPSK_02242, KPN_SPONT, KPSK_01294, KPSK_00924, KPSK_00922, KPSK_00921, KPSK_00920, KPSK_01867, KPSK_02267, KPSK_01217, KPSK_01216, KPSK_01218, KPSK_01519, KPSK_00578, KPSK_03602, KPSK_02129, KPSK_02476, KPSK_01886, KPSK_01885, KPSK_01889, KPSK_01888, KPSK_01887, KPSK_03904, KPSK_03903, KPSK_03905, KPSK_04758, KPSK_03520, KPSK_03521, KPSK_03519, KPSK_03522, KPSK_00276, KPSK_00274, KPSK_00277, KPSK_00275, KPSK_02048, KPSK_02050, KPSK_02049, KPSK_02051, KPSK_02148, KPSK_03926, KPSK_03923, KPSK_03925, KPSK_03924, KPSK_03296, KPSK_03299, KPSK_03297, KPSK_03298, KPSK_04054, KPSK_03377, KPSK_03378, KPSK_03379, KPSK_03479, KPSK_01007, KPSK_02537, KPSK_00687, KPSK_04654, KPSK_04868, KPSK_01397, KPSK_03213, KPSK_01638, KPSK_01637, KPSK_01639, KPSK_04652, KPSK_02909, KPSK_01403, KPSK_05220, KPSK_02665, KPSK_00529, KPSK_00527, KPSK_00528, KPSK_03717, KPSK_03720, KPSK_03719, KPSK_03714, KPSK_03718, KPSK_03566, KPSK_04312, KPSK_03691, KPSK_04349, KPSK_02348, KPSK_02139, KPSK_02570, KPSK_01997, KPSK_01669, KPSK_01920, KPSK_01919, KPSK_01918, KPSK_02478